A KEGG organism pathway
Organism: Vreelandella sp. F11 (Prokaryotes > Bacteria > other Gammaproteobacteria > Vreelandella)
Projected from a reference pathway through KEGG orthologs, so not all of it need apply to this organism.
Only part of this genome's gene assignments is listed here.

Interactions and regulation (reference wiring, genes placed by orthology)
- Key: -> activation, -| inhibition, => induced expression, =| repressed expression, --- binding, -+- dissociation, ..> indirect effect, -/- lost interaction, ... state change.
- ACFIOZ_03250 [iscS] -> ACFIOZ_01565 [TST]
- tusB -> tusC
- tusD -> tusC

Genes
- mnmA (ACFIOZ_06515): tRNA-uridine 2-sulfurtransferase [K00566; EC 2.8.1.13]
- ACFIOZ_01565: sulfurtransferase [K01011; EC 2.8.1.1, 2.8.1.2]
- thiS (ACFIOZ_20970): sulfur carrier protein [K03154]
- moaE (ACFIOZ_11900): molybdopterin synthase catalytic subunit [K03635; EC 2.8.1.12]
- moaC (ACFIOZ_11905): cyclic pyranopterin monophosphate synthase [K03637; EC 4.6.1.17]
- moaB (ACFIOZ_10280): molybdopterin adenylyltransferase [K03638; EC 2.7.7.75]
- moaB (ACFIOZ_18685): molybdopterin adenylyltransferase [K03638; EC 2.7.7.75]
- moaA (ACFIOZ_10295): GTP 3',8-cyclase [K03639; EC 4.1.99.22]
- moaA (ACFIOZ_18750): GTP 3',8-cyclase [K03639; EC 4.1.99.22]
- ACFIOZ_03250: aminotransferase class V-fold PLP-dependent enzyme [K04487; EC 2.8.1.7]
- tusD (ACFIOZ_10795): tRNA 2-thiouridine synthesizing protein D [K07235; EC 2.8.1.-]
- tusC (ACFIOZ_10790): tRNA 2-thiouridine synthesizing protein C [K07236]
- tusB (ACFIOZ_10785): tRNA 2-thiouridine synthesizing protein B [K07237]

Name of this pathway: Sulfur relay system - Vreelandella sp. F11
KEGG pathway vre04122
Class: Genetic Information Processing > Folding, sorting and degradation
